Transport in Lacticaseibacillus casei (part 1 of 2)
Subsystem of Lactobacillus casei strain GCRL 163 (Tjmoutinho/Lactobacillus), a genome-scale metabolic model of Lacticaseibacillus casei. It holds 112 reactions and 122 genes.
The model file names no subsystems; reactions are grouped by the subsystem or pathway that their identifiers have in BiGG, VMH, KEGG or MetaCyc, so a group may be only a fragment of its pathway.

- 2 H+ [cytosol] + H2 [cytosol] + Ubiquinone-8 [cytosol] -> 2 H+ [extracellular] + Ubiquinol-8 [cytosol]. hydrogenase (ubiquinone-8: 2 protons) (EC 1.18.99.1), encoded by 1582__SBML_DOTXSBML_DOT__peg_._177 or 1582__SBML_DOTXSBML_DOT__peg_._178 or 1582__SBML_DOTXSBML_DOT__peg_._179 or 1582__SBML_DOTXSBML_DOT__peg_._2115.
- H2O [cytosol] + ATP [cytosol] + L-methionine R-oxide [extracellular] -> ADP [cytosol] + Phosphate [cytosol] + H+ [cytosol] + L-methionine R-oxide [cytosol]. L-methionine R-oxide transport via ABC system, encoded by (1582__SBML_DOTXSBML_DOT__peg_._331 or 1582__SBML_DOTXSBML_DOT__peg_._596 or 1582__SBML_DOTXSBML_DOT__peg_._597) and 1582__SBML_DOTXSBML_DOT__peg_._599.
- H2O [cytosol] + ATP [cytosol] + Pb [cytosol] -> ADP [cytosol] + Phosphate [cytosol] + H+ [cytosol] + Pb [extracellular]. Lead (Pb+2) ABC transporter, encoded by 1582__SBML_DOTXSBML_DOT__peg_._1573 or 1582__SBML_DOTXSBML_DOT__peg_._2348 or 1582__SBML_DOTXSBML_DOT__peg_._72.
- Glycine [extracellular] + H+ [extracellular] <-> Glycine [cytosol] + H+ [cytosol]. glycine transport in/out via proton symport (EC 2.A.3.1.-), encoded by 1582__SBML_DOTXSBML_DOT__peg_._1295.
- H2O [cytosol] + ATP [cytosol] + L-alanylglycine [extracellular] -> ADP [cytosol] + Phosphate [cytosol] + H+ [cytosol] + L-alanylglycine [cytosol]. oligopeptide-transporting ATPase (EC 3.6.3.23, 3.A.1.5.-), encoded by (1582__SBML_DOTXSBML_DOT__peg_._2483 or 1582__SBML_DOTXSBML_DOT__peg_._2782 or 1582__SBML_DOTXSBML_DOT__peg_._481) or (1582__SBML_DOTXSBML_DOT__peg_._2485 or 1582__SBML_DOTXSBML_DOT__peg_._2780 or 1582__SBML_DOTXSBML_DOT__peg_._478) or (1582__SBML_DOTXSBML_DOT__peg_._2482 or 1582__SBML_DOTXSBML_DOT__peg_._2781 or 1582__SBML_DOTXSBML_DOT__peg_._480) or (1582__SBML_DOTXSBML_DOT__peg_._1022 or 1582__SBML_DOTXSBML_DOT__peg_._2486 or 1582__SBML_DOTXSBML_DOT__peg_._256 or 1582__SBML_DOTXSBML_DOT__peg_._2577 or 1582__SBML_DOTXSBML_DOT__peg_._2778 or 1582__SBML_DOTXSBML_DOT__peg_._625).
- H2O [cytosol] + ATP [cytosol] + ala-L-Thr-L [extracellular] -> ADP [cytosol] + Phosphate [cytosol] + H+ [cytosol] + ala-L-Thr-L [cytosol]. Dipeptide transport via ABC system (ala-thr) (EC 3.A.1.5.-), encoded by (1582__SBML_DOTXSBML_DOT__peg_._2483 or 1582__SBML_DOTXSBML_DOT__peg_._2782 or 1582__SBML_DOTXSBML_DOT__peg_._481) or (1582__SBML_DOTXSBML_DOT__peg_._2485 or 1582__SBML_DOTXSBML_DOT__peg_._2780 or 1582__SBML_DOTXSBML_DOT__peg_._478) or (1582__SBML_DOTXSBML_DOT__peg_._2482 or 1582__SBML_DOTXSBML_DOT__peg_._2781 or 1582__SBML_DOTXSBML_DOT__peg_._480) or (1582__SBML_DOTXSBML_DOT__peg_._1022 or 1582__SBML_DOTXSBML_DOT__peg_._2486 or 1582__SBML_DOTXSBML_DOT__peg_._256 or 1582__SBML_DOTXSBML_DOT__peg_._2577 or 1582__SBML_DOTXSBML_DOT__peg_._2778 or 1582__SBML_DOTXSBML_DOT__peg_._625).
- H2O [cytosol] + ATP [cytosol] + ala-L-glu-L [extracellular] -> ADP [cytosol] + Phosphate [cytosol] + H+ [cytosol] + ala-L-glu-L [cytosol]. Dipeptide transport via ABC system (ala-glu) (EC 3.A.1.5.-), encoded by (1582__SBML_DOTXSBML_DOT__peg_._2483 or 1582__SBML_DOTXSBML_DOT__peg_._2782 or 1582__SBML_DOTXSBML_DOT__peg_._481) or (1582__SBML_DOTXSBML_DOT__peg_._2485 or 1582__SBML_DOTXSBML_DOT__peg_._2780 or 1582__SBML_DOTXSBML_DOT__peg_._478) or (1582__SBML_DOTXSBML_DOT__peg_._2482 or 1582__SBML_DOTXSBML_DOT__peg_._2781 or 1582__SBML_DOTXSBML_DOT__peg_._480) or (1582__SBML_DOTXSBML_DOT__peg_._1022 or 1582__SBML_DOTXSBML_DOT__peg_._2486 or 1582__SBML_DOTXSBML_DOT__peg_._256 or 1582__SBML_DOTXSBML_DOT__peg_._2577 or 1582__SBML_DOTXSBML_DOT__peg_._2778 or 1582__SBML_DOTXSBML_DOT__peg_._625).
- Phosphoenolpyruvate [cytosol] + Salicin [extracellular] <-> Pyruvate [cytosol] + Salicin-6P [cytosol]. salicin transport via PEP:Pyr PTS, encoded by (1582__SBML_DOTXSBML_DOT__peg_._1886 or 1582__SBML_DOTXSBML_DOT__peg_._2102) and (1582__SBML_DOTXSBML_DOT__peg_._1886 or 1582__SBML_DOTXSBML_DOT__peg_._2102) and (1582__SBML_DOTXSBML_DOT__peg_._1886 or 1582__SBML_DOTXSBML_DOT__peg_._2102) and 1582__SBML_DOTXSBML_DOT__peg_._2333.
- Phosphoenolpyruvate [cytosol] + GLUM [extracellular] <-> Pyruvate [cytosol] + D-Glucosamine phosphate [cytosol]. D-glucosamine transport via PEP:Pyr PTS, encoded by 1582__SBML_DOTXSBML_DOT__peg_._2333.
- Phosphoenolpyruvate [cytosol] + D-Fructose [extracellular] <-> Pyruvate [cytosol] + D-fructose-1-phosphate [cytosol]. D-fructose transport via PEP:Pyr PTS, encoded by (1582__SBML_DOTXSBML_DOT__peg_._411 or 1582__SBML_DOTXSBML_DOT__peg_._764) and (1582__SBML_DOTXSBML_DOT__peg_._411 or 1582__SBML_DOTXSBML_DOT__peg_._764) and 1582__SBML_DOTXSBML_DOT__peg_._2333 and 1582__SBML_DOTXSBML_DOT__peg_._764.
- Phosphoenolpyruvate [cytosol] + D-Mannitol [extracellular] <-> Pyruvate [cytosol] + D-mannitol-1-phosphate [cytosol]. mannitol transport via PEP:Pyr PTS, encoded by (1582__SBML_DOTXSBML_DOT__peg_._137 or 1582__SBML_DOTXSBML_DOT__peg_._365) and (1582__SBML_DOTXSBML_DOT__peg_._137 or 1582__SBML_DOTXSBML_DOT__peg_._365) and 1582__SBML_DOTXSBML_DOT__peg_._135 and 1582__SBML_DOTXSBML_DOT__peg_._2333.
- Phosphoenolpyruvate [cytosol] + Maltose [extracellular] <-> Pyruvate [cytosol] + maltose-6-phosphate [cytosol]. maltose transport via PEP:Pyr PTS, encoded by 1582__SBML_DOTXSBML_DOT__peg_._1344 and 1582__SBML_DOTXSBML_DOT__peg_._1344 and 1582__SBML_DOTXSBML_DOT__peg_._2333.
- Phosphoenolpyruvate [cytosol] + Sucrose [extracellular] <-> Pyruvate [cytosol] + 6-Phosphosucrose [cytosol]. sucrose transport via PEP:Pyr PTS, encoded by 1582__SBML_DOTXSBML_DOT__peg_._2206 and 1582__SBML_DOTXSBML_DOT__peg_._2206 and 1582__SBML_DOTXSBML_DOT__peg_._2333.
- Phosphoenolpyruvate [cytosol] + Dulcose [extracellular] <-> Pyruvate [cytosol] + Galactitol 1-phosphate [cytosol]. Galactitol transport via PEP:Pyr PTS, encoded by 1582__SBML_DOTXSBML_DOT__peg_._1187 and 1582__SBML_DOTXSBML_DOT__peg_._1380 and 1582__SBML_DOTXSBML_DOT__peg_._2333.
- Phosphoenolpyruvate [cytosol] + N-Acetyl-D-glucosamine [extracellular] <-> Pyruvate [cytosol] + N-Acetyl-D-glucosamine 6-phosphate [cytosol]. N-Acetyl-D-glucosamine transport via PEP:Pyr PTS, encoded by 1582__SBML_DOTXSBML_DOT__peg_._2333.
- Phosphoenolpyruvate [cytosol] + Ursin [extracellular] <-> Pyruvate [cytosol] + Arbutin-6P [cytosol]. arbutin transport via PEP:Pyr PTS, encoded by (1582__SBML_DOTXSBML_DOT__peg_._1886 or 1582__SBML_DOTXSBML_DOT__peg_._2102) and (1582__SBML_DOTXSBML_DOT__peg_._1886 or 1582__SBML_DOTXSBML_DOT__peg_._2102) and (1582__SBML_DOTXSBML_DOT__peg_._1886 or 1582__SBML_DOTXSBML_DOT__peg_._2102) and 1582__SBML_DOTXSBML_DOT__peg_._2333.
- Phosphoenolpyruvate [cytosol] + LACT [extracellular] <-> Pyruvate [cytosol] + Lactose-6-phosphate [cytosol]. Lactose transport via PEP:Pyr PTS, encoded by (1582__SBML_DOTXSBML_DOT__peg_._1120 or 1582__SBML_DOTXSBML_DOT__peg_._2759) or (1582__SBML_DOTXSBML_DOT__peg_._1122 or 1582__SBML_DOTXSBML_DOT__peg_._2757) or (1582__SBML_DOTXSBML_DOT__peg_._1120 or 1582__SBML_DOTXSBML_DOT__peg_._2759).
- Phosphoenolpyruvate [cytosol] + Sorbitol [extracellular] <-> Pyruvate [cytosol] + Sorbitol 6-phosphate [cytosol]. D-sorbitol transport via PEP:Pyr PTS, encoded by 1582__SBML_DOTXSBML_DOT__peg_._1140 and 1582__SBML_DOTXSBML_DOT__peg_._1142 and 1582__SBML_DOTXSBML_DOT__peg_._2333.
- Phosphoenolpyruvate [cytosol] + D-Mannose [extracellular] <-> Pyruvate [cytosol] + D-mannose-6-phosphate [cytosol]. D-mannose transport via PEP:Pyr PTS, encoded by (1582__SBML_DOTXSBML_DOT__peg_._1159 or 1582__SBML_DOTXSBML_DOT__peg_._287 or 1582__SBML_DOTXSBML_DOT__peg_._388 or 1582__SBML_DOTXSBML_DOT__peg_._401 or 1582__SBML_DOTXSBML_DOT__peg_._438) or ((1582__SBML_DOTXSBML_DOT__peg_._1160 or 1582__SBML_DOTXSBML_DOT__peg_._288 or 1582__SBML_DOTXSBML_DOT__peg_._439) and (1582__SBML_DOTXSBML_DOT__peg_._289 or 1582__SBML_DOTXSBML_DOT__peg_._339) and 1582__SBML_DOTXSBML_DOT__peg_._2333 and 1582__SBML_DOTXSBML_DOT__peg_._289).
- D-Glucose [extracellular] + Phosphoenolpyruvate [cytosol] <-> Pyruvate [cytosol] + D-glucose-6-phosphate [cytosol]. D-glucose transport via PEP:Pyr PTS, encoded by 1582__SBML_DOTXSBML_DOT__peg_._2333 or (1582__SBML_DOTXSBML_DOT__peg_._1344 and 1582__SBML_DOTXSBML_DOT__peg_._1344).
- Phosphoenolpyruvate [cytosol] + TRHL [extracellular] <-> Pyruvate [cytosol] + Trehalose 6-phosphate [cytosol]. trehalose transport via PEP:Pyr PTS, encoded by 1582__SBML_DOTXSBML_DOT__peg_._1705 and 1582__SBML_DOTXSBML_DOT__peg_._1705 and 1582__SBML_DOTXSBML_DOT__peg_._2333.
- Phosphoenolpyruvate [cytosol] + CELB [extracellular] <-> Pyruvate [cytosol] + cellobiose 6-phoshate [cytosol]. cellobiose transport via PEP:Pyr PTS, encoded by ((1582__SBML_DOTXSBML_DOT__peg_._1384 or 1582__SBML_DOTXSBML_DOT__peg_._2314 or 1582__SBML_DOTXSBML_DOT__peg_._275 or 1582__SBML_DOTXSBML_DOT__peg_._2763 or 1582__SBML_DOTXSBML_DOT__peg_._300) and (1582__SBML_DOTXSBML_DOT__peg_._1390 or 1582__SBML_DOTXSBML_DOT__peg_._2312 or 1582__SBML_DOTXSBML_DOT__peg_._2767 or 1582__SBML_DOTXSBML_DOT__peg_._278 or 1582__SBML_DOTXSBML_DOT__peg_._301)) or (1582__SBML_DOTXSBML_DOT__peg_._1389 or 1582__SBML_DOTXSBML_DOT__peg_._2157 or 1582__SBML_DOTXSBML_DOT__peg_._2311 or 1582__SBML_DOTXSBML_DOT__peg_._277 or 1582__SBML_DOTXSBML_DOT__peg_._299).
- H2O [cytosol] + ATP [cytosol] + Cd2+ [cytosol] -> ADP [cytosol] + Phosphate [cytosol] + H+ [cytosol] + Cd2+ [extracellular]. Cadmium-translocating P-type ATPase (EC 3.6.3.3, 3.6.3.46, 3.A.3.-.-), encoded by 1582__SBML_DOTXSBML_DOT__peg_._1573 or 1582__SBML_DOTXSBML_DOT__peg_._2348 or 1582__SBML_DOTXSBML_DOT__peg_._72.
- H2O [cytosol] + ATP [cytosol] + Glycerol-3-phosphate [extracellular] -> ADP [cytosol] + Phosphate [cytosol] + H+ [cytosol] + Glycerol-3-phosphate [cytosol]. ATP phosphohydrolase (glycerol-3-phosphate-importing) (EC 3.6.3.20, 7.6.2.j), encoded by 1582__SBML_DOTXSBML_DOT__peg_._1206 or 1582__SBML_DOTXSBML_DOT__peg_._1204 or 1582__SBML_DOTXSBML_DOT__peg_._1205.
- H2O [cytosol] -> H2O [extracellular]. H2Ot5, no gene assigned.
- H2O [cytosol] + ATP [cytosol] + Cys-Gly [extracellular] -> ADP [cytosol] + Phosphate [cytosol] + H+ [cytosol] + Cys-Gly [cytosol]. oligopeptide-transporting ATPase (EC 3.6.3.23, 3.A.1.5.-), encoded by (1582__SBML_DOTXSBML_DOT__peg_._2483 or 1582__SBML_DOTXSBML_DOT__peg_._2782 or 1582__SBML_DOTXSBML_DOT__peg_._481) or (1582__SBML_DOTXSBML_DOT__peg_._2485 or 1582__SBML_DOTXSBML_DOT__peg_._2780 or 1582__SBML_DOTXSBML_DOT__peg_._478) or (1582__SBML_DOTXSBML_DOT__peg_._2482 or 1582__SBML_DOTXSBML_DOT__peg_._2781 or 1582__SBML_DOTXSBML_DOT__peg_._480) or (1582__SBML_DOTXSBML_DOT__peg_._1022 or 1582__SBML_DOTXSBML_DOT__peg_._2486 or 1582__SBML_DOTXSBML_DOT__peg_._256 or 1582__SBML_DOTXSBML_DOT__peg_._2577 or 1582__SBML_DOTXSBML_DOT__peg_._2778 or 1582__SBML_DOTXSBML_DOT__peg_._625).
- H+ [extracellular] + GLCN [extracellular] <-> H+ [cytosol] + GLCN [cytosol]. D-gluconate transport via proton symport, reversible, encoded by 1582__SBML_DOTXSBML_DOT__peg_._2637.
- NH3 [extracellular] <-> NH3 [cytosol]. Ammonia transport via diffusion, encoded by 1582__SBML_DOTXSBML_DOT__peg_._1104.
- H2O [cytosol] + ATP [cytosol] + hexanesulfonate [extracellular] -> ADP [cytosol] + Phosphate [cytosol] + H+ [cytosol] + hexanesulfonate [cytosol]. hexanesulfonate transport via ABC system, encoded by 1582__SBML_DOTXSBML_DOT__peg_._3020.
- H2O [cytosol] + ATP [cytosol] + Fe2+ [extracellular] -> ADP [cytosol] + Phosphate [cytosol] + H+ [cytosol] + Fe2+ [cytosol]. iron (II) transport via ABC system, encoded by 1582__SBML_DOTXSBML_DOT__peg_._2271.
- H2O [cytosol] + ATP [cytosol] + Gly-Met [extracellular] -> ADP [cytosol] + Phosphate [cytosol] + H+ [cytosol] + Gly-Met [cytosol]. oligopeptide-transporting ATPase (EC 3.6.3.23, 3.A.1.5.-), encoded by (1582__SBML_DOTXSBML_DOT__peg_._2483 or 1582__SBML_DOTXSBML_DOT__peg_._2782 or 1582__SBML_DOTXSBML_DOT__peg_._481) or (1582__SBML_DOTXSBML_DOT__peg_._2485 or 1582__SBML_DOTXSBML_DOT__peg_._2780 or 1582__SBML_DOTXSBML_DOT__peg_._478) or (1582__SBML_DOTXSBML_DOT__peg_._2482 or 1582__SBML_DOTXSBML_DOT__peg_._2781 or 1582__SBML_DOTXSBML_DOT__peg_._480) or (1582__SBML_DOTXSBML_DOT__peg_._1022 or 1582__SBML_DOTXSBML_DOT__peg_._2486 or 1582__SBML_DOTXSBML_DOT__peg_._256 or 1582__SBML_DOTXSBML_DOT__peg_._2577 or 1582__SBML_DOTXSBML_DOT__peg_._2778 or 1582__SBML_DOTXSBML_DOT__peg_._625).
- H2O [cytosol] + ATP [cytosol] + Phosphate [extracellular] <-> ADP [cytosol] + 2 Phosphate [cytosol] + H+ [cytosol]. phosphate-transporting ATPase (EC 3.6.3.27, 3.A.1.7.-, 7.3.2.1), encoded by (1582__SBML_DOTXSBML_DOT__peg_._1997 or 1582__SBML_DOTXSBML_DOT__peg_._1998) and (1582__SBML_DOTXSBML_DOT__peg_._2001 or 1582__SBML_DOTXSBML_DOT__peg_._707) and 1582__SBML_DOTXSBML_DOT__peg_._1999 and 1582__SBML_DOTXSBML_DOT__peg_._2000.
- H2O [cytosol] + ATP [cytosol] + L-Methionine [extracellular] -> ADP [cytosol] + Phosphate [cytosol] + L-Methionine [cytosol] + H+ [cytosol]. nonpolar-amino-acid-transporting ATPase (EC 3.6.3.22), encoded by (1582__SBML_DOTXSBML_DOT__peg_._331 or 1582__SBML_DOTXSBML_DOT__peg_._596 or 1582__SBML_DOTXSBML_DOT__peg_._597) and 1582__SBML_DOTXSBML_DOT__peg_._599.
- 0.5 O2 [cytosol] + 2.5 H+ [cytosol] + Ubiquinol-8 [cytosol] -> H2O [cytosol] + 2.5 H+ [extracellular] + Ubiquinone-8 [cytosol]. cytochrome oxidase bo3 (ubiquinol-8: 2.5 protons), encoded by (1582__SBML_DOTXSBML_DOT__peg_._177 or 1582__SBML_DOTXSBML_DOT__peg_._178 or 1582__SBML_DOTXSBML_DOT__peg_._179 or 1582__SBML_DOTXSBML_DOT__peg_._2114) and (1582__SBML_DOTXSBML_DOT__peg_._177 or 1582__SBML_DOTXSBML_DOT__peg_._178 or 1582__SBML_DOTXSBML_DOT__peg_._179 or 1582__SBML_DOTXSBML_DOT__peg_._2115).
- H2O [cytosol] + ATP [cytosol] + Choline sulfate [extracellular] -> ADP [cytosol] + Phosphate [cytosol] + H+ [cytosol] + Choline sulfate [cytosol]. Choline ABC transport, encoded by 1582__SBML_DOTXSBML_DOT__peg_._231.
- H2O [cytosol] + ATP [cytosol] + Zn2+ [extracellular] -> ADP [cytosol] + Phosphate [cytosol] + Zn2+ [cytosol] + H+ [cytosol]. zinc transport via ABC system (EC 3.A.1.15.-, 7.2.2.s), encoded by 1582__SBML_DOTXSBML_DOT__peg_._2648.
- H2O [cytosol] + ATP [cytosol] + Choline [extracellular] -> ADP [cytosol] + Phosphate [cytosol] + H+ [cytosol] + Choline [cytosol]. choline transport via ABC system, encoded by 1582__SBML_DOTXSBML_DOT__peg_._231.
- H2O [cytosol] + ATP [cytosol] + ala-L-asp-L [extracellular] -> ADP [cytosol] + Phosphate [cytosol] + H+ [cytosol] + ala-L-asp-L [cytosol]. oligopeptide-transporting ATPase (EC 3.6.3.23, 3.A.1.5.-), encoded by (1582__SBML_DOTXSBML_DOT__peg_._2483 or 1582__SBML_DOTXSBML_DOT__peg_._2782 or 1582__SBML_DOTXSBML_DOT__peg_._481) or (1582__SBML_DOTXSBML_DOT__peg_._2485 or 1582__SBML_DOTXSBML_DOT__peg_._2780 or 1582__SBML_DOTXSBML_DOT__peg_._478) or (1582__SBML_DOTXSBML_DOT__peg_._2482 or 1582__SBML_DOTXSBML_DOT__peg_._2781 or 1582__SBML_DOTXSBML_DOT__peg_._480) or (1582__SBML_DOTXSBML_DOT__peg_._1022 or 1582__SBML_DOTXSBML_DOT__peg_._2486 or 1582__SBML_DOTXSBML_DOT__peg_._256 or 1582__SBML_DOTXSBML_DOT__peg_._2577 or 1582__SBML_DOTXSBML_DOT__peg_._2778 or 1582__SBML_DOTXSBML_DOT__peg_._625).
- H+ [extracellular] + Melibiose [extracellular] <-> H+ [cytosol] + Melibiose [cytosol]. melibiose transport in via symport, encoded by 1582__SBML_DOTXSBML_DOT__peg_._2276.
- H2O [cytosol] + ATP [cytosol] + ethanesulfonate [extracellular] -> ADP [cytosol] + Phosphate [cytosol] + H+ [cytosol] + ethanesulfonate [cytosol]. ethanesulfonate transport via ABC system, encoded by 1582__SBML_DOTXSBML_DOT__peg_._3020.
- H2O [cytosol] + ATP [cytosol] + Taurine [extracellular] -> ADP [cytosol] + Phosphate [cytosol] + H+ [cytosol] + Taurine [cytosol]. ATP phosphohydrolase (taurine-importing) (EC 3.6.3.36, 3.A.1.17.-), encoded by 1582__SBML_DOTXSBML_DOT__peg_._3020.
- H2O [cytosol] + ATP [cytosol] + Gly-Phe [extracellular] -> ADP [cytosol] + Phosphate [cytosol] + H+ [cytosol] + Gly-Phe [cytosol]. Gly-Phe ABC transporters (EC 3.A.1.5.-), encoded by (1582__SBML_DOTXSBML_DOT__peg_._2483 or 1582__SBML_DOTXSBML_DOT__peg_._2782 or 1582__SBML_DOTXSBML_DOT__peg_._481) or (1582__SBML_DOTXSBML_DOT__peg_._2485 or 1582__SBML_DOTXSBML_DOT__peg_._2780 or 1582__SBML_DOTXSBML_DOT__peg_._478) or (1582__SBML_DOTXSBML_DOT__peg_._2482 or 1582__SBML_DOTXSBML_DOT__peg_._2781 or 1582__SBML_DOTXSBML_DOT__peg_._480) or (1582__SBML_DOTXSBML_DOT__peg_._1022 or 1582__SBML_DOTXSBML_DOT__peg_._2486 or 1582__SBML_DOTXSBML_DOT__peg_._256 or 1582__SBML_DOTXSBML_DOT__peg_._2577 or 1582__SBML_DOTXSBML_DOT__peg_._2778 or 1582__SBML_DOTXSBML_DOT__peg_._625).
- H+ [extracellular] + D-Serine [extracellular] <-> H+ [cytosol] + D-Serine [cytosol]. D-serine transport via proton symport (EC 2.A.3.1.-), encoded by 1582__SBML_DOTXSBML_DOT__peg_._1295.
- L-Serine [extracellular] + H+ [extracellular] <-> L-Serine [cytosol] + H+ [cytosol]. SERt2 (EC 2.A.42.-.-), encoded by 1582__SBML_DOTXSBML_DOT__peg_._1295.
- H+ [extracellular] + Xylose [extracellular] <-> H+ [cytosol] + Xylose [cytosol]. D-xylose transport in via proton symport, encoded by 1582__SBML_DOTXSBML_DOT__peg_._3084.
- H2O [cytosol] + ATP [cytosol] + D-Methionine [extracellular] -> ADP [cytosol] + Phosphate [cytosol] + H+ [cytosol] + D-Methionine [cytosol]. D-methionine transport via ABC system (EC 7.4.2.j), encoded by (1582__SBML_DOTXSBML_DOT__peg_._331 or 1582__SBML_DOTXSBML_DOT__peg_._596 or 1582__SBML_DOTXSBML_DOT__peg_._597) and 1582__SBML_DOTXSBML_DOT__peg_._599.
- H2O [cytosol] + ATP [cytosol] + Butyro-betaine [extracellular] -> ADP [cytosol] + Phosphate [cytosol] + H+ [cytosol] + Butyro-betaine [cytosol]. Butyro-betaine ABC transport, encoded by (1582__SBML_DOTXSBML_DOT__peg_._1430 or 1582__SBML_DOTXSBML_DOT__peg_._21) and (1582__SBML_DOTXSBML_DOT__peg_._1430 or 1582__SBML_DOTXSBML_DOT__peg_._22) and (1582__SBML_DOTXSBML_DOT__peg_._1431 or 1582__SBML_DOTXSBML_DOT__peg_._20).
- H2O [cytosol] + ATP [cytosol] + Gly-Cys [extracellular] -> ADP [cytosol] + Phosphate [cytosol] + H+ [cytosol] + Gly-Cys [cytosol]. Gly-Cys ABC transporters (EC 3.A.1.5.-), encoded by (1582__SBML_DOTXSBML_DOT__peg_._2483 or 1582__SBML_DOTXSBML_DOT__peg_._2782 or 1582__SBML_DOTXSBML_DOT__peg_._481) or (1582__SBML_DOTXSBML_DOT__peg_._2485 or 1582__SBML_DOTXSBML_DOT__peg_._2780 or 1582__SBML_DOTXSBML_DOT__peg_._478) or (1582__SBML_DOTXSBML_DOT__peg_._2482 or 1582__SBML_DOTXSBML_DOT__peg_._2781 or 1582__SBML_DOTXSBML_DOT__peg_._480) or (1582__SBML_DOTXSBML_DOT__peg_._1022 or 1582__SBML_DOTXSBML_DOT__peg_._2486 or 1582__SBML_DOTXSBML_DOT__peg_._256 or 1582__SBML_DOTXSBML_DOT__peg_._2577 or 1582__SBML_DOTXSBML_DOT__peg_._2778 or 1582__SBML_DOTXSBML_DOT__peg_._625).
- H+ [extracellular] + XAN [extracellular] <-> H+ [cytosol] + XAN [cytosol]. Xanthine ion-coupled transport (EC 2.A.40.-.-), encoded by 1582__SBML_DOTXSBML_DOT__peg_._1872.
- H2O [cytosol] + ATP [cytosol] + Gly-Gln [extracellular] -> ADP [cytosol] + Phosphate [cytosol] + H+ [cytosol] + Gly-Gln [cytosol]. oligopeptide-transporting ATPase (EC 3.6.3.23, 3.A.1.5.-), encoded by (1582__SBML_DOTXSBML_DOT__peg_._2483 or 1582__SBML_DOTXSBML_DOT__peg_._2782 or 1582__SBML_DOTXSBML_DOT__peg_._481) or (1582__SBML_DOTXSBML_DOT__peg_._2485 or 1582__SBML_DOTXSBML_DOT__peg_._2780 or 1582__SBML_DOTXSBML_DOT__peg_._478) or (1582__SBML_DOTXSBML_DOT__peg_._2482 or 1582__SBML_DOTXSBML_DOT__peg_._2781 or 1582__SBML_DOTXSBML_DOT__peg_._480) or (1582__SBML_DOTXSBML_DOT__peg_._1022 or 1582__SBML_DOTXSBML_DOT__peg_._2486 or 1582__SBML_DOTXSBML_DOT__peg_._256 or 1582__SBML_DOTXSBML_DOT__peg_._2577 or 1582__SBML_DOTXSBML_DOT__peg_._2778 or 1582__SBML_DOTXSBML_DOT__peg_._625).
- H+ [extracellular] + Riboflavin [extracellular] <-> H+ [cytosol] + Riboflavin [cytosol]. riboflavin transport in via proton symport, encoded by 1582__SBML_DOTXSBML_DOT__peg_._788.
- H2O [cytosol] + ATP [cytosol] + Amylotriose [extracellular] -> ADP [cytosol] + Phosphate [cytosol] + H+ [cytosol] + Amylotriose [cytosol]. ATP phosphohydrolase (disaccharide-importing) (EC 3.6.3.18), encoded by 1582__SBML_DOTXSBML_DOT__peg_._979.